A KEGG organism pathway
Organism: Brevibacillus sp. 7WMA2 (Prokaryotes > Bacteria > Bacilli > Brevibacillus)
The steps and any description are KEGG's general ones. This genome's genes are matched to them by orthology.

Reaction sequence 1:
(1) Pyruvate => (S)-2-Acetolactate. (S)-2-Acetolactate + CO2 <=> 2 Pyruvate (R00226, EC 2.2.1.6). Catalysed by acetolactate synthase I/II/III large subunit: GOP56_18915, ilvB (GOP56_21435); acetolactate synthase I/III small subunit: ilvN (GOP56_21440).
(2) (S)-2-Acetolactate <=> 3-Hydroxy-3-methyl-2-oxobutanoic acid (R05071, EC 1.1.1.86). Catalysed by ketol-acid reductoisomerase: ilvC (GOP56_21445).
(3) 3-Hydroxy-3-methyl-2-oxobutanoic acid => (R)-2,3-Dihydroxy-3-methylbutanoate. (R)-2,3-Dihydroxy-3-methylbutanoate + NADP+ <=> 3-Hydroxy-3-methyl-2-oxobutanoic acid + NADPH + H+ (R04440, EC 1.1.1.86). Catalysed by ketol-acid reductoisomerase: ilvC.
Alternative to steps 2-3: (S)-2-Acetolactate => (R)-2,3-Dihydroxy-3-methylbutanoate. (R)-2,3-Dihydroxy-3-methylbutanoate + NADP+ <=> (S)-2-Acetolactate + NADPH + H+ (R04439, EC 1.1.1.86). Catalysed by ketol-acid reductoisomerase: ilvC.
(4) (R)-2,3-Dihydroxy-3-methylbutanoate => 3-Methyl-2-oxobutanoic acid. (R)-2,3-Dihydroxy-3-methylbutanoate <=> 3-Methyl-2-oxobutanoic acid + H2O (R04441, EC 4.2.1.9). Catalysed by dihydroxy-acid dehydratase: ilvD (GOP56_12405).
(5) 3-Methyl-2-oxobutanoic acid <=> L-Valine. L-Valine + 2-Oxoglutarate <=> 3-Methyl-2-oxobutanoic acid + L-Glutamate (R01214, EC 2.6.1.42). Catalysed by branched-chain amino acid aminotransferase: ilvE (GOP56_22200).
(6) New starting compound: 2-Oxobutanoate => (S)-2-Aceto-2-hydroxybutanoate. Pyruvate + 2-Oxobutanoate <=> (S)-2-Aceto-2-hydroxybutanoate + CO2 (R08648, EC 2.2.1.6). Catalysed by acetolactate synthase I/II/III large subunit: GOP56_18915, ilvB; acetolactate synthase I/III small subunit: ilvN.
(7) (S)-2-Aceto-2-hydroxybutanoate <=> (R)-3-Hydroxy-3-methyl-2-oxopentanoate (R05069, EC 1.1.1.86). Catalysed by ketol-acid reductoisomerase: ilvC.
(8) (R)-3-Hydroxy-3-methyl-2-oxopentanoate => (R)-2,3-Dihydroxy-3-methylpentanoate. (R)-2,3-Dihydroxy-3-methylpentanoate + NADP+ <=> (R)-3-Hydroxy-3-methyl-2-oxopentanoate + NADPH + H+ (R05068, EC 1.1.1.86). Catalysed by ketol-acid reductoisomerase: ilvC.
(9) (R)-2,3-Dihydroxy-3-methylpentanoate => (S)-3-Methyl-2-oxopentanoic acid. (R)-2,3-Dihydroxy-3-methylpentanoate <=> (S)-3-Methyl-2-oxopentanoic acid + H2O (R05070, EC 4.2.1.9). Catalysed by dihydroxy-acid dehydratase: ilvD.
(10) (S)-3-Methyl-2-oxopentanoic acid <=> L-Isoleucine. L-Isoleucine + 2-Oxoglutarate <=> (S)-3-Methyl-2-oxopentanoic acid + L-Glutamate (R02199, EC 2.6.1.42). Catalysed by branched-chain amino acid aminotransferase: ilvE.

Reaction sequence 2 (genes listed for only part of it):
(1) L-Aspartate => 4-Phospho-L-aspartate. ATP + L-Aspartate <=> ADP + 4-Phospho-L-aspartate (R00480, EC 2.7.2.4). Catalysed by aspartate kinase: dapG (GOP56_08325), GOP56_15085, GOP56_21705.
(2) 4-Phospho-L-aspartate => L-Aspartate 4-semialdehyde. L-Aspartate 4-semialdehyde + Orthophosphate + NADP+ <=> 4-Phospho-L-aspartate + NADPH + H+ (R02291, EC 1.2.1.11). Catalysed by aspartate-semialdehyde dehydrogenase: GOP56_08330.
(3) L-Aspartate 4-semialdehyde => L-Homoserine. L-Homoserine + NAD+ <=> L-Aspartate 4-semialdehyde + NADH + H+ (R01773, EC 1.1.1.3). Catalysed by homoserine dehydrogenase: GOP56_22180. Alternatively: L-Homoserine + NADP+ <=> L-Aspartate 4-semialdehyde + NADPH + H+ (R01775, EC 1.1.1.3). Catalysed by homoserine dehydrogenase: GOP56_22180.
(4) L-Homoserine => O-Succinyl-L-homoserine. Succinyl-CoA + L-Homoserine <=> CoA + O-Succinyl-L-homoserine (R01777, EC 2.3.1.46). Catalysed by homoserine O-acetyltransferase/O-succinyltransferase: GOP56_21715.
(5) O-Succinyl-L-homoserine => L-Cystathionine. O-Succinyl-L-homoserine + L-Cysteine <=> L-Cystathionine + Succinate (R03260, EC 2.5.1.48). Catalysed by cystathionine gamma-synthase: GOP56_21405.
(6) From the product of step 3: L-Homoserine => O-Phospho-L-homoserine. ATP + L-Homoserine <=> ADP + O-Phospho-L-homoserine (R01771, EC 2.7.1.39). Catalysed by homoserine kinase: GOP56_22190.
(7) O-Phospho-L-homoserine => L-Cystathionine. Reaction R13363. No gene is listed for this step.
(8) L-Cystathionine => L-Homocysteine. L-Cystathionine + H2O <=> L-Homocysteine + Ammonia + Pyruvate (R01286, EC 4.4.1.13). Catalysed by cysteine-S-conjugate beta-lyase: GOP56_21410.
(9) L-Homocysteine => L-Methionine. 5-Methyltetrahydrofolate + L-Homocysteine <=> Tetrahydrofolate + L-Methionine (R00946, EC 2.1.1.13). Catalysed by 5-methyltetrahydrofolate--homocysteine methyltransferase: metH (GOP56_00455); methionine synthase / methylenetetrahydrofolate reductase (NADH): GOP56_00460. Alternatively: 5-Methyltetrahydropteroyltri-L-glutamate + L-Homocysteine <=> Tetrahydropteroyltri-L-glutamate + L-Methionine (R04405, EC 2.1.1.14). Catalysed by 5-methyltetrahydropteroyltriglutamate--homocysteine methyltransferase: metE (GOP56_04805).

Reaction sequence 3:
(1) Phosphoenolpyruvate + D-Erythrose 4-phosphate => 2-Dehydro-3-deoxy-D-arabino-heptonate 7-phosphate. Phosphoenolpyruvate + D-Erythrose 4-phosphate + H2O <=> 2-Dehydro-3-deoxy-D-arabino-heptonate 7-phosphate + Orthophosphate (R01826, EC 2.5.1.54). Catalysed by 3-deoxy-7-phosphoheptulonate synthase / chorismate mutase: aroF (GOP56_12215).
(2) 2-Dehydro-3-deoxy-D-arabino-heptonate 7-phosphate => 3-Dehydroquinate. 2-Dehydro-3-deoxy-D-arabino-heptonate 7-phosphate <=> 3-Dehydroquinate + Orthophosphate (R03083, EC 4.2.3.4). Catalysed by 3-dehydroquinate synthase: aroB (GOP56_02465).
(3) 3-Dehydroquinate => 3-Dehydroshikimate. 3-Dehydroquinate <=> 3-Dehydroshikimate + H2O (R03084, EC 4.2.1.10). Catalysed by 3-dehydroquinate dehydratase II: aroQ (GOP56_01195).
(4) 3-Dehydroshikimate => Shikimate. Shikimate + NADP+ <=> 3-Dehydroshikimate + NADPH + H+ (R02413, EC 1.1.1.25). Catalysed by shikimate dehydrogenase: GOP56_22595.
(5) Shikimate => Shikimate 3-phosphate. ATP + Shikimate <=> ADP + Shikimate 3-phosphate (R02412, EC 2.7.1.71). Catalysed by shikimate kinase: GOP56_00870.
(6) Shikimate 3-phosphate => 5-O-(1-Carboxyvinyl)-3-phosphoshikimate. Phosphoenolpyruvate + Shikimate 3-phosphate <=> Orthophosphate + 5-O-(1-Carboxyvinyl)-3-phosphoshikimate (R03460, EC 2.5.1.19). Catalysed by 3-phosphoshikimate 1-carboxyvinyltransferase: aroA (GOP56_02515).
(7) 5-O-(1-Carboxyvinyl)-3-phosphoshikimate => Chorismate. 5-O-(1-Carboxyvinyl)-3-phosphoshikimate <=> Chorismate + Orthophosphate (R01714, EC 4.2.3.5). Catalysed by chorismate synthase: aroC (GOP56_02460).

Reaction sequence 4:
(1) Glycerone phosphate <=> D-Glyceraldehyde 3-phosphate. D-Glyceraldehyde 3-phosphate <=> Glycerone phosphate (R01015, EC 5.3.1.1). Catalysed by triosephosphate isomerase (TIM): GOP56_14070.
(2) D-Glyceraldehyde 3-phosphate <=> 3-Phospho-D-glyceroyl phosphate. D-Glyceraldehyde 3-phosphate + Orthophosphate + NAD+ <=> 3-Phospho-D-glyceroyl phosphate + NADH + H+ (R01061, EC 1.2.1.12, 1.2.1.59). Catalysed by glyceraldehyde 3-phosphate dehydrogenase (phosphorylating): gap (GOP56_14080); glyceraldehyde-3-phosphate dehydrogenase (NAD(P)+) (phosphorylating): GOP56_20620. Alternatively: D-Glyceraldehyde 3-phosphate + Orthophosphate + NADP+ <=> 3-Phospho-D-glyceroyl phosphate + NADPH + H+ (R01063, EC 1.2.1.59). Catalysed by glyceraldehyde-3-phosphate dehydrogenase (NAD(P)+) (phosphorylating): GOP56_20620.
(3) 3-Phospho-D-glyceroyl phosphate <=> 3-Phospho-D-glycerate. ATP + 3-Phospho-D-glycerate <=> ADP + 3-Phospho-D-glyceroyl phosphate (R01512, EC 2.7.2.3). Catalysed by phosphoglycerate kinase: GOP56_14075.
(4) 3-Phospho-D-glycerate <=> 2-Phospho-D-glycerate. 2-Phospho-D-glycerate <=> 3-Phospho-D-glycerate (R01518, EC 5.4.2.11, 5.4.2.12). Catalysed by 2,3-bisphosphoglycerate-dependent phosphoglycerate mutase: gpmA (GOP56_05680), GOP56_07115; 2,3-bisphosphoglycerate-independent phosphoglycerate mutase: GOP56_14065; 2,3-bisphosphoglycerate-dependent phosphoglycerate mutase: GOP56_12160.
(5) 2-Phospho-D-glycerate <=> Phosphoenolpyruvate. 2-Phospho-D-glycerate <=> Phosphoenolpyruvate + H2O (R00658, EC 4.2.1.11). Catalysed by enolase 1/2/3: eno (GOP56_14060).
(6) Phosphoenolpyruvate => Pyruvate. ATP + Pyruvate <=> ADP + Phosphoenolpyruvate (R00200, EC 2.7.1.40). Catalysed by pyruvate kinase: pyk (GOP56_20535).

Reaction sequence 5:
(1) L-Glutamate => N-Acetyl-L-glutamate. Acetyl-CoA + L-Glutamate <=> CoA + N-Acetyl-L-glutamate (R00259, EC 2.3.1.1). Catalysed by amino-acid N-acetyltransferase: GOP56_12575.
(2) N-Acetyl-L-glutamate => N-Acetyl-L-glutamate 5-phosphate. ATP + N-Acetyl-L-glutamate <=> ADP + N-Acetyl-L-glutamate 5-phosphate (R02649, EC 2.7.2.8). Catalysed by acetylglutamate kinase: argB (GOP56_14335).
(3) N-Acetyl-L-glutamate 5-phosphate => N-Acetyl-L-glutamate 5-semialdehyde. N-Acetyl-L-glutamate 5-semialdehyde + Orthophosphate + NADP+ <=> N-Acetyl-L-glutamate 5-phosphate + NADPH + H+ (R03443, EC 1.2.1.38). Catalysed by N-acetyl-gamma-glutamyl-phosphate reductase: GOP56_14340.
(4) N-Acetyl-L-glutamate 5-semialdehyde => N-Acetylornithine. N-Acetylornithine + 2-Oxoglutarate <=> N-Acetyl-L-glutamate 5-semialdehyde + L-Glutamate (R02283, EC 2.6.1.11). Catalysed by acetylornithine/N-succinyldiaminopimelate aminotransferase: GOP56_09880, GOP56_14330.
(5) N-Acetylornithine => L-Ornithine. N-Acetylornithine + H2O <=> Acetate + L-Ornithine (R00669, EC 3.5.1.16). Catalysed by acetylornithine deacetylase: GOP56_00200.

Reaction sequence 6:
(1) D-Fructose 6-phosphate + D-Glyceraldehyde 3-phosphate <=> D-Erythrose 4-phosphate + D-Xylulose 5-phosphate (R01067, EC 2.2.1.1). Catalysed by transketolase: tkt (GOP56_12440).
(2) D-Erythrose 4-phosphate + D-Fructose 6-phosphate <=> Sedoheptulose 7-phosphate + D-Glyceraldehyde 3-phosphate. Sedoheptulose 7-phosphate + D-Glyceraldehyde 3-phosphate <=> D-Erythrose 4-phosphate + D-Fructose 6-phosphate (R08575, EC 2.2.1.2). Catalysed by transaldolase: fsa (GOP56_14880).
(3) Sedoheptulose 7-phosphate + D-Glyceraldehyde 3-phosphate <=> D-Ribose 5-phosphate + D-Xylulose 5-phosphate (R01641, EC 2.2.1.1). Catalysed by transketolase: tkt.
(4) D-Xylulose 5-phosphate <=> D-Ribulose 5-phosphate. D-Ribulose 5-phosphate <=> D-Xylulose 5-phosphate (R01529, EC 5.1.3.1). Catalysed by ribulose-phosphate 3-epimerase: GOP56_09145.
(5) D-Ribulose 5-phosphate <=> D-Ribose 5-phosphate. D-Ribose 5-phosphate <=> D-Ribulose 5-phosphate (R01056, EC 5.3.1.6). Catalysed by ribose 5-phosphate isomerase B: rpiB (GOP56_14805).

Reaction sequence 7:
(1) Oxaloacetate + Acetyl-CoA => Citrate. Citrate + CoA <=> Acetyl-CoA + H2O + Oxaloacetate (R00351, EC 2.3.3.1, 2.3.3.5). Catalysed by citrate synthase: mmgD (GOP56_17330), GOP56_17895; 2-methylcitrate synthase: citZ (GOP56_20555).
(2) Citrate => Isocitrate. Citrate <=> cis-Aconitate + H2O (R01325, EC 4.2.1.3). Catalysed by aconitate hydratase A / 2-methylisocitrate dehydratase: acnA (GOP56_12345). Then: Isocitrate <=> cis-Aconitate + H2O (R01900, EC 4.2.1.3). Catalysed by aconitate hydratase A / 2-methylisocitrate dehydratase: acnA. Alternatively: Citrate <=> Isocitrate (R01324, EC 4.2.1.3). Catalysed by aconitate hydratase A / 2-methylisocitrate dehydratase: acnA.
(3) Isocitrate => 2-Oxoglutarate. Isocitrate + NADP+ <=> Oxalosuccinate + NADPH + H+ (R01899, EC 1.1.1.42). Catalysed by isocitrate dehydrogenase: icd (GOP56_20560). Then: Oxalosuccinate <=> 2-Oxoglutarate + CO2 (R00268, EC 1.1.1.42). Catalysed by isocitrate dehydrogenase: icd. Alternatively: Isocitrate + NADP+ <=> 2-Oxoglutarate + CO2 + NADPH + H+ (R00267, EC 1.1.1.42). Catalysed by isocitrate dehydrogenase: icd.

Reaction sequence 8:
(1) L-Glutamate => L-Glutamyl 5-phosphate. ATP + L-Glutamate <=> ADP + L-Glutamyl 5-phosphate (R00239, EC 2.7.2.11). Catalysed by glutamate 5-kinase: proB (GOP56_13555).
(2) L-Glutamyl 5-phosphate => L-Glutamate 5-semialdehyde. L-Glutamate 5-semialdehyde + Orthophosphate + NADP+ <=> L-Glutamyl 5-phosphate + NADPH + H+ (R03313, EC 1.2.1.41). Catalysed by glutamate-5-semialdehyde dehydrogenase: GOP56_13560.
(3) L-Glutamate 5-semialdehyde => (S)-1-Pyrroline-5-carboxylate. L-Glutamate 5-semialdehyde <=> (S)-1-Pyrroline-5-carboxylate + H2O (R03314). Non-enzymatic.
(4) (S)-1-Pyrroline-5-carboxylate => L-Proline. L-Proline + NADP+ <=> (S)-1-Pyrroline-5-carboxylate + NADPH + H+ (R01251, EC 1.5.1.2). Catalysed by pyrroline-5-carboxylate reductase: proC (GOP56_13565).

Reaction sequence 9:
(1) Carbamoyl phosphate + L-Ornithine => L-Citrulline. Carbamoyl phosphate + L-Ornithine <=> Orthophosphate + L-Citrulline (R01398, EC 2.1.3.3). Catalysed by ornithine carbamoyltransferase: argF (GOP56_14315).
(2) L-Citrulline + L-Aspartate => N-(L-Arginino)succinate. ATP + L-Citrulline + L-Aspartate <=> AMP + Diphosphate + N-(L-Arginino)succinate (R01954, EC 6.3.4.5). Catalysed by argininosuccinate synthase: GOP56_14310.
(3) N-(L-Arginino)succinate => L-Arginine + Fumarate. N-(L-Arginino)succinate <=> Fumarate + L-Arginine (R01086, EC 4.3.2.1). Catalysed by argininosuccinate lyase: argH (GOP56_10145), argH (GOP56_14305).

Reaction sequence 10:
(1) L-Serine => O-Acetyl-L-serine. L-Serine + Acetyl-CoA <=> O-Acetyl-L-serine + CoA (R00586, EC 2.3.1.30). Catalysed by serine O-acetyltransferase: cysE (GOP56_16695).
(2) O-Acetyl-L-serine + Hydrogen sulfide => L-Cysteine. O-Acetyl-L-serine + Hydrogen sulfide <=> L-Cysteine + Acetate (R00897, EC 2.5.1.47). Catalysed by cysteine synthase: cysK (GOP56_16550).

Reaction sequence 11 (genes listed for only part of it):
(1) L-Aspartate => 4-Phospho-L-aspartate. Reaction R00480 (dapG, GOP56_15085, GOP56_21705), as in step 1 of reaction sequence 2.
(2) 4-Phospho-L-aspartate => L-Aspartate 4-semialdehyde. Reaction R02291 (GOP56_08330), as in step 2 of reaction sequence 2.
(3) L-Aspartate 4-semialdehyde => (2S,4S)-4-Hydroxy-2,3,4,5-tetrahydrodipicolinate. L-Aspartate 4-semialdehyde + Pyruvate <=> (2S,4S)-4-Hydroxy-2,3,4,5-tetrahydrodipicolinate + H2O (R10147, EC 4.3.3.7). Catalysed by 4-hydroxy-tetrahydrodipicolinate synthase: dapA (GOP56_08320).
(4) (2S,4S)-4-Hydroxy-2,3,4,5-tetrahydrodipicolinate => 2,3,4,5-Tetrahydrodipicolinate. 2,3,4,5-Tetrahydrodipicolinate + NAD+ + H2O <=> (2S,4S)-4-Hydroxy-2,3,4,5-tetrahydrodipicolinate + NADH + H+ (R04198, EC 1.17.1.8). Catalysed by 4-hydroxy-tetrahydrodipicolinate reductase: GOP56_02595. Alternatively: 2,3,4,5-Tetrahydrodipicolinate + NADP+ + H2O <=> (2S,4S)-4-Hydroxy-2,3,4,5-tetrahydrodipicolinate + NADPH + H+ (R04199, EC 1.17.1.8). Catalysed by 4-hydroxy-tetrahydrodipicolinate reductase: GOP56_02595.
(5) 2,3,4,5-Tetrahydrodipicolinate => N-Acetyl-L-2-amino-6-oxopimelate. 2,3,4,5-Tetrahydrodipicolinate + Acetyl-CoA + H2O <=> N-Acetyl-L-2-amino-6-oxopimelate + CoA (R04364, EC 2.3.1.89). Catalysed by tetrahydrodipicolinate N-acetyltransferase: dapD (GOP56_09885).
(6) N-Acetyl-L-2-amino-6-oxopimelate => N6-Acetyl-LL-2,6-diaminoheptanedioate. Reaction R04467. No gene is listed for this step.
(7) N6-Acetyl-LL-2,6-diaminoheptanedioate => LL-2,6-Diaminoheptanedioate. N6-Acetyl-LL-2,6-diaminoheptanedioate + H2O <=> Acetate + LL-2,6-Diaminoheptanedioate (R02733, EC 3.5.1.47). Catalysed by N-acetyldiaminopimelate deacetylase: GOP56_09875.
(8) LL-2,6-Diaminoheptanedioate <=> meso-2,6-Diaminoheptanedioate (R02735, EC 5.1.1.7). Catalysed by diaminopimelate epimerase: GOP56_12035.
(9) meso-2,6-Diaminoheptanedioate => L-Lysine. meso-2,6-Diaminoheptanedioate <=> L-Lysine + CO2 (R00451, EC 4.1.1.20). Catalysed by diaminopimelate decarboxylase: lysA (GOP56_01930).

Reaction sequence 12 (genes listed for only part of it):
(1) L-Aspartate => 4-Phospho-L-aspartate. Reaction R00480 (dapG, GOP56_15085, GOP56_21705), as in step 1 of reaction sequence 2.
(2) 4-Phospho-L-aspartate => L-Aspartate 4-semialdehyde. Reaction R02291 (GOP56_08330), as in step 2 of reaction sequence 2.
(3) L-Aspartate 4-semialdehyde => (2S,4S)-4-Hydroxy-2,3,4,5-tetrahydrodipicolinate. Reaction R10147 (dapA), as in step 3 of reaction sequence 11.
(4) (2S,4S)-4-Hydroxy-2,3,4,5-tetrahydrodipicolinate => 2,3,4,5-Tetrahydrodipicolinate. Reaction R04198 (GOP56_02595), as in step 4 of reaction sequence 11. Alternatively: Reaction R04199 (GOP56_02595), as in step 4 of reaction sequence 11.
(5) 2,3,4,5-Tetrahydrodipicolinate => N-Succinyl-2-L-amino-6-oxoheptanedioate. Reaction R04365. No gene is listed for this step.
(6) N-Succinyl-2-L-amino-6-oxoheptanedioate => N-Succinyl-LL-2,6-diaminoheptanedioate. N-Succinyl-LL-2,6-diaminoheptanedioate + 2-Oxoglutarate <=> N-Succinyl-2-L-amino-6-oxoheptanedioate + L-Glutamate (R04475, EC 2.6.1.17). Catalysed by acetylornithine/N-succinyldiaminopimelate aminotransferase: GOP56_09880, GOP56_14330.
(7) N-Succinyl-LL-2,6-diaminoheptanedioate => LL-2,6-Diaminoheptanedioate. N-Succinyl-LL-2,6-diaminoheptanedioate + H2O <=> Succinate + LL-2,6-Diaminoheptanedioate (R02734, EC 3.5.1.18). Catalysed by succinyl-diaminopimelate desuccinylase: pepV (GOP56_12565).
(8) LL-2,6-Diaminoheptanedioate => meso-2,6-Diaminoheptanedioate. Reaction R02735 (GOP56_12035), as in step 8 of reaction sequence 11.
(9) meso-2,6-Diaminoheptanedioate => L-Lysine. Reaction R00451 (lysA), as in step 9 of reaction sequence 11.

Reaction sequence 13 (genes listed for only part of it):
(1) 5-Phospho-alpha-D-ribose 1-diphosphate => 1-(5-Phospho-D-ribosyl)-ATP. 1-(5-Phospho-D-ribosyl)-ATP + Diphosphate <=> ATP + 5-Phospho-alpha-D-ribose 1-diphosphate (R01071, EC 2.4.2.17). Catalysed by ATP phosphoribosyltransferase: GOP56_14245; ATP phosphoribosyltransferase regulatory subunit: GOP56_14250.
(2) 1-(5-Phospho-D-ribosyl)-ATP => Phosphoribosyl-AMP. 1-(5-Phospho-D-ribosyl)-ATP + H2O <=> Phosphoribosyl-AMP + Diphosphate (R04035, EC 3.6.1.31). Catalysed by phosphoribosyl-AMP cyclohydrolase / phosphoribosyl-ATP pyrophosphohydrolase: GOP56_14215.
(3) Phosphoribosyl-AMP => 5-(5-Phospho-D-ribosylaminoformimino)-1-(5-phosphoribosyl)-imidazole-4-carboxamide. Phosphoribosyl-AMP + H2O <=> 5-(5-Phospho-D-ribosylaminoformimino)-1-(5-phosphoribosyl)-imidazole-4-carboxamide (R04037, EC 3.5.4.19). Catalysed by phosphoribosyl-AMP cyclohydrolase / phosphoribosyl-ATP pyrophosphohydrolase: GOP56_14215.
(4) 5-(5-Phospho-D-ribosylaminoformimino)-1-(5-phosphoribosyl)-imidazole-4-carboxamide <=> N-(5'-Phospho-D-1'-ribulosylformimino)-5-amino-1-(5''-phospho-D-ribosyl)-4-imidazolecarboxamide (R04640, EC 5.3.1.16). Catalysed by phosphoribosylformimino-5-aminoimidazole carboxamide ribotide isomerase: hisA (GOP56_14225).
(5) N-(5'-Phospho-D-1'-ribulosylformimino)-5-amino-1-(5''-phospho-D-ribosyl)-4-imidazolecarboxamide => D-erythro-1-(Imidazol-4-yl)glycerol 3-phosphate. N-(5'-Phospho-D-1'-ribulosylformimino)-5-amino-1-(5''-phospho-D-ribosyl)-4-imidazolecarboxamide + L-Glutamine <=> D-erythro-1-(Imidazol-4-yl)glycerol 3-phosphate + 1-(5'-Phosphoribosyl)-5-amino-4-imidazolecarboxamide + L-Glutamate (R04558, EC 4.3.2.10). Catalysed by imidazole glycerol-phosphate synthase subunit HisF: hisF (GOP56_14220); imidazole glycerol-phosphate synthase subunit HisH: hisH (GOP56_14230).
(6) D-erythro-1-(Imidazol-4-yl)glycerol 3-phosphate => 3-(Imidazol-4-yl)-2-oxopropyl phosphate. D-erythro-1-(Imidazol-4-yl)glycerol 3-phosphate <=> 3-(Imidazol-4-yl)-2-oxopropyl phosphate + H2O (R03457, EC 4.2.1.19). Catalysed by imidazoleglycerol-phosphate dehydratase: hisB (GOP56_14235).
(7) 3-(Imidazol-4-yl)-2-oxopropyl phosphate => L-Histidinol phosphate. L-Histidinol phosphate + 2-Oxoglutarate <=> 3-(Imidazol-4-yl)-2-oxopropyl phosphate + L-Glutamate (R03243, EC 2.6.1.9). Catalysed by histidinol-phosphate aminotransferase: GOP56_02505.
(8) L-Histidinol phosphate => L-Histidinol. Reaction R03013. No gene is listed for this step.
(9) L-Histidinol => L-Histidinal. L-Histidinol + NAD+ <=> L-Histidinal + NADH + H+ (R03012, EC 1.1.1.23). Catalysed by histidinol dehydrogenase: hisD (GOP56_14240).
(10) L-Histidinal => L-Histidine. L-Histidinal + H2O + NAD+ <=> L-Histidine + NADH + H+ (R01163, EC 1.1.1.23). Catalysed by histidinol dehydrogenase: hisD.

Reaction sequence 14:
(1) Chorismate => Anthranilate. Chorismate + Ammonia <=> Anthranilate + Pyruvate + H2O (R00985, EC 4.1.3.27). Catalysed by anthranilate synthase component I: trpE (GOP56_02475). Alternatively: Chorismate + L-Glutamine <=> Anthranilate + Pyruvate + L-Glutamate (R00986, EC 4.1.3.27). Catalysed by anthranilate synthase component I: trpE.
(2) Anthranilate => N-(5-Phospho-D-ribosyl)anthranilate. N-(5-Phospho-D-ribosyl)anthranilate + Diphosphate <=> Anthranilate + 5-Phospho-alpha-D-ribose 1-diphosphate (R01073, EC 2.4.2.18). Catalysed by anthranilate phosphoribosyltransferase: trpD (GOP56_02480).
(3) N-(5-Phospho-D-ribosyl)anthranilate <=> 1-(2-Carboxyphenylamino)-1-deoxy-D-ribulose 5-phosphate (R03509, EC 5.3.1.24). Catalysed by phosphoribosylanthranilate isomerase: GOP56_02490.
(4) 1-(2-Carboxyphenylamino)-1-deoxy-D-ribulose 5-phosphate => Indoleglycerol phosphate. 1-(2-Carboxyphenylamino)-1-deoxy-D-ribulose 5-phosphate <=> Indoleglycerol phosphate + CO2 + H2O (R03508, EC 4.1.1.48). Catalysed by indole-3-glycerol phosphate synthase: trpC (GOP56_02485).
(5) Indoleglycerol phosphate => L-Tryptophan. L-Serine + Indoleglycerol phosphate <=> L-Tryptophan + D-Glyceraldehyde 3-phosphate + H2O (R02722, EC 4.2.1.20). Catalysed by tryptophan synthase alpha chain: GOP56_02500; tryptophan synthase beta chain: trpB (GOP56_02495).

Reaction sequence 15 (genes listed for only part of it):
(1) L-Methionine => S-Adenosyl-L-methionine. Orthophosphate + Diphosphate + S-Adenosyl-L-methionine <=> ATP + L-Methionine + H2O (R00177, EC 2.5.1.6). Catalysed by S-adenosylmethionine synthetase: GOP56_14520.
(2) S-Adenosyl-L-methionine <=> S-Adenosyl-L-homocysteine (R10404, EC 2.1.1.-). Catalysed by putative AdoMet-dependent methyltransferase: GOP56_15510.
(3) S-Adenosyl-L-homocysteine => S-Ribosyl-L-homocysteine. S-Adenosyl-L-homocysteine + H2O <=> S-Ribosyl-L-homocysteine + Adenine (R00194, EC 3.2.2.9). Catalysed by adenosylhomocysteine nucleosidase: GOP56_12205.
(4) S-Ribosyl-L-homocysteine => L-Homocysteine. Reaction R01291. No gene is listed for this step.
(5) L-Homocysteine => L-Cystathionine. O-Acetyl-L-serine + L-Homocysteine <=> L-Cystathionine + Acetate (R10305, EC 2.5.1.134). Catalysed by cystathionine beta-synthase (O-acetyl-L-serine): cysK (GOP56_13105).
(6) L-Cystathionine => L-Cysteine. L-Cystathionine + H2O <=> L-Cysteine + Ammonia + 2-Oxobutanoate (R01001, EC 4.4.1.1). Catalysed by cystathionine gamma-lyase / homocysteine desulfhydrase: GOP56_13100.

Reaction sequence 16:
(1) Chorismate <=> Prephenate (R01715, EC 5.4.99.5). Catalysed by chorismate mutase: aroH (GOP56_02470); chorismate mutase: GOP56_22175; 3-deoxy-7-phosphoheptulonate synthase / chorismate mutase: aroF.
(2) Prephenate => Phenylpyruvate. Prephenate <=> Phenylpyruvate + H2O + CO2 (R01373, EC 4.2.1.51). Catalysed by prephenate dehydratase: pheA (GOP56_22195).
(3) Phenylpyruvate => L-Phenylalanine. L-Phenylalanine + 2-Oxoglutarate <=> Phenylpyruvate + L-Glutamate (R00694, EC 2.6.1.1, 2.6.1.9). Catalysed by aspartate aminotransferase: GOP56_02700; histidinol-phosphate aminotransferase: GOP56_02505.

Reaction sequence 17:
(1) Chorismate => Prephenate. Reaction R01715 (aroH, GOP56_22175, aroF), as in step 1 of reaction sequence 16.
(2) Prephenate => 3-(4-Hydroxyphenyl)pyruvate. Prephenate + NAD+ <=> 3-(4-Hydroxyphenyl)pyruvate + CO2 + NADH + H+ (R01728, EC 1.3.1.12). Catalysed by prephenate dehydrogenase: GOP56_02510.
(3) 3-(4-Hydroxyphenyl)pyruvate => L-Tyrosine. L-Tyrosine + 2-Oxoglutarate <=> 3-(4-Hydroxyphenyl)pyruvate + L-Glutamate (R00734, EC 2.6.1.1, 2.6.1.9). Catalysed by aspartate aminotransferase: GOP56_02700; histidinol-phosphate aminotransferase: GOP56_02505.

Reaction sequence 18 (genes listed for only part of it):
(1) Pyruvate => (R)-2-Methylmalate. Reaction R07399. No gene is listed for this step.
(2) (R)-2-Methylmalate => 2-Methylmaleate. (R)-2-Methylmalate <=> 2-Methylmaleate + H2O (R03896, EC 4.2.1.35). Catalysed by 3-isopropylmalate/(R)-2-methylmalate dehydratase large subunit: leuC (GOP56_02845); 3-isopropylmalate/(R)-2-methylmalate dehydratase small subunit: leuD (GOP56_02840).
(3) 2-Methylmaleate => D-erythro-3-Methylmalate. 2-Methylmaleate + H2O <=> D-erythro-3-Methylmalate (R03898, EC 4.2.1.35). Catalysed by 3-isopropylmalate/(R)-2-methylmalate dehydratase large subunit: leuC; 3-isopropylmalate/(R)-2-methylmalate dehydratase small subunit: leuD.
(4) D-erythro-3-Methylmalate => 2-Oxobutanoate. 2-Oxobutanoate + CO2 + NADH + H+ <=> D-erythro-3-Methylmalate + NAD+ (R00994, EC 1.1.1.85). Catalysed by 3-isopropylmalate dehydrogenase: leuB (GOP56_21455).

Reaction sequence 19 (genes listed for only part of it):
(1) D-Ribulose 5-phosphate + Formaldehyde <=> D-arabino-Hex-3-ulose 6-phosphate. Reaction R05338. No gene is listed for this step.
(2) D-arabino-Hex-3-ulose 6-phosphate <=> D-Fructose 6-phosphate. Reaction R05339. No gene is listed for this step.
(3) D-Fructose 6-phosphate <=> D-Fructose 1,6-bisphosphate. ATP + D-Fructose 6-phosphate <=> ADP + D-Fructose 1,6-bisphosphate (R00756, EC 2.7.1.11). Catalysed by 6-phosphofructokinase 1: pfkA (GOP56_20530).
(4) D-Fructose 1,6-bisphosphate <=> D-Glyceraldehyde 3-phosphate. D-Fructose 1,6-bisphosphate <=> Glycerone phosphate + D-Glyceraldehyde 3-phosphate (R01068, EC 4.1.2.13). Catalysed by fructose-bisphosphate aldolase, class II: fba (GOP56_14885).

Further reactions:
N-Acetyl-L-citrulline => L-Citrulline. N-Acetyl-L-citrulline + H2O <=> Acetate + L-Citrulline (R09107, EC 3.5.1.16). Catalysed by acetylornithine deacetylase: GOP56_00200.
L-Threonine => 2-Oxobutanoate. L-Threonine <=> 2-Oxobutanoate + Ammonia (R00996, EC 4.3.1.19). Catalysed by threonine dehydratase: ilvA (GOP56_19005).
L-Arginine => L-Ornithine + Urea. L-Arginine + H2O <=> L-Ornithine + Urea (R00551, EC 3.5.3.1). Catalysed by arginase: rocF (GOP56_17105).
O-Phospho-L-homoserine => L-Threonine. O-Phospho-L-homoserine + H2O <=> L-Threonine + Orthophosphate (R01466, EC 4.2.3.1). Catalysed by threonine synthase: GOP56_22185.
3-Phospho-D-glycerate <=> 3-Phosphonooxypyruvate. 3-Phospho-D-glycerate + NAD+ <=> 3-Phosphonooxypyruvate + NADH + H+ (R01513, EC 1.1.1.95). Catalysed by D-3-phosphoglycerate dehydrogenase / 2-oxoglutarate reductase: GOP56_02155.
L-Arogenate => L-Phenylalanine. L-Arogenate <=> L-Phenylalanine + H2O + CO2 (R00691, EC 4.2.1.51). Catalysed by prephenate dehydratase: pheA.
D-Ribose 5-phosphate => 5-Phospho-alpha-D-ribose 1-diphosphate. ATP + D-Ribose 5-phosphate <=> AMP + 5-Phospho-alpha-D-ribose 1-diphosphate (R01049, EC 2.7.6.1). Catalysed by ribose-phosphate pyrophosphokinase: GOP56_16285.
L-Aspartate 4-semialdehyde => L-2,4-Diaminobutanoate. L-Glutamate + L-Aspartate 4-semialdehyde <=> 2-Oxoglutarate + L-2,4-Diaminobutanoate (R06977, EC 2.6.1.76). Catalysed by diaminobutyrate-2-oxoglutarate transaminase: ectB (GOP56_05765).
Pyruvate => Oxaloacetate. ATP + Pyruvate + HCO3- <=> ADP + Orthophosphate + Oxaloacetate (R00344, EC 6.4.1.1). Catalysed by pyruvate carboxylase: pyc (GOP56_11895).
3-Methyl-2-oxobutanoic acid => alpha-Isopropylmalate. alpha-Isopropylmalate + CoA <=> Acetyl-CoA + 3-Methyl-2-oxobutanoic acid + H2O (R01213, EC 2.3.3.13). Catalysed by 2-isopropylmalate synthase: GOP56_12605, GOP56_21450.
alpha-Isopropylmalate => (2R,3S)-3-Isopropylmalate. (2R,3S)-3-Isopropylmalate <=> alpha-Isopropylmalate (R10170, EC 4.2.1.33). Catalysed by 3-isopropylmalate/(R)-2-methylmalate dehydratase large subunit: leuC; 3-isopropylmalate/(R)-2-methylmalate dehydratase small subunit: leuD.
(2R,3S)-3-Isopropylmalate => 4-Methyl-2-oxopentanoate. (2R,3S)-3-Isopropylmalate + NAD+ <=> 4-Methyl-2-oxopentanoate + CO2 + NADH + H+ (R10052, EC 1.1.1.85). Catalysed by 3-isopropylmalate dehydrogenase: leuB.
L-Aspartate <=> Oxaloacetate. L-Aspartate + 2-Oxoglutarate <=> Oxaloacetate + L-Glutamate (R00355, EC 2.6.1.1). Catalysed by aspartate aminotransferase: GOP56_02700.
L-Aspartate => L-Asparagine. ATP + L-Aspartate + L-Glutamine + H2O <=> AMP + Diphosphate + L-Asparagine + L-Glutamate (R00578, EC 6.3.5.4). Catalysed by asparagine synthase (glutamine-hydrolysing): asnB (GOP56_00415), asnB (GOP56_03060), asnB (GOP56_22640).
L-Glutamate => L-Glutamine. ATP + L-Glutamate + Ammonia <=> ADP + Orthophosphate + L-Glutamine (R00253, EC 6.3.1.2). Catalysed by glutamine synthetase: glnA (GOP56_07830).
L-Glutamine => L-Glutamate. 2 L-Glutamate + NADP+ <=> L-Glutamine + 2-Oxoglutarate + NADPH + H+ (R00114, EC 1.4.1.13). Catalysed by glutamate synthase (NADPH) large chain: GOP56_19580.
Glycine <=> L-Serine. 5,10-Methylenetetrahydrofolate + Glycine + H2O <=> Tetrahydrofolate + L-Serine (R00945, EC 2.1.2.1). Catalysed by glycine hydroxymethyltransferase: GOP56_14795.
L-Serine => Pyruvate. L-Serine <=> Pyruvate + Ammonia (R00220, EC 4.3.1.17, 4.3.1.19). Catalysed by L-serine dehydratase: sdaAA (GOP56_09055), sdaAB (GOP56_09060), GOP56_21215; threonine dehydratase: ilvA.
(S)-1-Pyrroline-5-carboxylate => L-Proline. L-Proline + NAD+ <=> (S)-1-Pyrroline-5-carboxylate + NADH + H+ (R01248, EC 1.5.1.2). Catalysed by pyrroline-5-carboxylate reductase: proC.
O-Phospho-L-serine => L-Cysteine. O-Phospho-L-serine + Hydrogen sulfide <=> L-Cysteine + Orthophosphate (R07274, EC 2.5.1.47). Catalysed by cysteine synthase: cysK.
L-Phenylalanine => L-Tyrosine. Tetrahydrobiopterin + L-Phenylalanine + Oxygen <=> Dihydrobiopterin + L-Tyrosine + H2O (R01795, EC 1.14.16.1). Catalysed by phenylalanine-4-hydroxylase: GOP56_06600, GOP56_10805.
L-Histidinol => L-Histidine. L-Histidinol + 2 NAD+ + H2O <=> L-Histidine + 2 NADH + 2 H+ (R01158, EC 1.1.1.23). Catalysed by histidinol dehydrogenase: hisD.
L-Leucine <=> 4-Methyl-2-oxopentanoate. L-Leucine + 2-Oxoglutarate <=> 4-Methyl-2-oxopentanoate + L-Glutamate (R01090, EC 2.6.1.42). Catalysed by branched-chain amino acid aminotransferase: ilvE.

Name of this pathway: Biosynthesis of amino acids - Brevibacillus sp. 7WMA2
KEGG pathway brw01230
Class: Pathway map

This map presents a modular architecture of the biosynthesis pathways of twenty amino acids, which may be viewed as consisting of the core part and its extensions. The core part is the KEGG module for conversion of three-carbon compounds from glyceraldehyde-3P to pyruvate, together with the pathways around serine and glycine. This KEGG module is the most conserved one in the KEGG MODULE database and is found in almost all the completely sequenced genomes. The extensions are the pathways containing the reaction modules RM001, RM033, RM032, and RM002 for biosynthesis of branched-chain amino acids (left) and basic amino acids (bottom), and the pathways for biosynthesis of histidine and aromatic amino acids (top right). It is interesting to note that the so-called essential amino acids that cannot be synthesized in human and other organisms generally appear in these extensions. Furthermore, the bottom extension of basic amino acids appears to be most divergent containing multiple pathways for lysine biosynthesis and multiple gene sets for arginine biosynthesis.

Modules complete in this genome:
Valine/isoleucine biosynthesis, pyruvate => valine / 2-oxobutanoate => isoleucine (M00019)
Cysteine biosynthesis, serine => cysteine (M00021)
Shikimate pathway, phosphoenolpyruvate + erythrose-4P => chorismate (M00022)
Ornithine biosynthesis, glutamate => ornithine (M00028)
Citrate cycle, first carbon oxidation, oxaloacetate => 2-oxoglutarate (M00010)
Glycolysis, core module involving three-carbon compounds (M00002)
PRPP biosynthesis, ribose-5P => PRPP (M00005)
Pentose phosphate pathway, non-oxidative phase, fructose-6P => ribose-5P (M00007)
Proline biosynthesis, glutamate => proline (M00015)
Methionine biosynthesis, aspartate => homoserine => methionine (M00017)
Threonine biosynthesis, aspartate => homoserine => threonine (M00018)
Isoleucine biosynthesis, threonine => 2-oxobutanoate => isoleucine (M00570)
Leucine biosynthesis, 2-oxoisovalerate => 2-oxoisocaproate (M00432)
Arginine biosynthesis, ornithine => arginine (M00844)
